Biosynthesis of various antibiotics - Burkholderia sp. MS455
KEGG pathway buv00998
Organism: Burkholderia sp. MS455 (Prokaryotes > Bacteria > Betaproteobacteria > Burkholderia)
Projected from a reference pathway through KEGG orthologs, so not all of it need apply to this organism.
Only part of this genome's gene assignments is listed here.
Class: Metabolism > Biosynthesis of other secondary metabolites

Reactions
Phosphoenolpyruvate <=> 3-Phosphonopyruvate (R00661, EC 5.4.2.9). Catalysed by phosphoenolpyruvate phosphomutase: aepX (FPJ27_09960).
3-Phosphonopyruvate => Phosphonoacetaldehyde. 3-Phosphonopyruvate <=> Phosphonoacetaldehyde + CO2 (R04053, EC 4.1.1.82). Catalysed by phosphonopyruvate decarboxylase: aepY (FPJ27_09955).
